Alanine, aspartate and glutamate metabolism in Escherichia coli 042
Subsystem of Escherichia_31 (cgj-tang/MAMBO_MCMC_run), a genome-scale metabolic model of Escherichia coli 042. It holds 20 reactions and 25 genes.
The model file names no subsystems; reactions are grouped by the subsystem or pathway that their identifiers have in BiGG, VMH, KEGG or MetaCyc, so a group may be only a fragment of its pathway.

1. N-Acetyl-L-aspartate amidohydrolase (rxn00345_c0), EC 3.5.1.15
   H2O + N-Acetyl-L-aspartate <-> Acetate + L-Aspartate  (cytosol_0)
   Genes: fig|216592.3.peg.2011

2. L-Aspartic acid:oxygen oxidoreductase (deaminating) (rxn00262_c0), EC 1.4.3.16, 1.4.3.2
   H2O + O2 + L-Aspartate -> NH3 + H2O2 + Oxaloacetate  (cytosol_0)
   Genes: fig|216592.3.peg.2908

3. L-Aspartate:2-oxoglutarate aminotransferase (rxn00260_c0), EC 2.6.1.1
   2-Oxoglutarate + L-Aspartate <-> L-Glutamate + Oxaloacetate  (cytosol_0)
   Genes: fig|216592.3.peg.1052

4. L glutamine D fructose 6 phosphate isomerase deaminating (rxn00555_c0), EC 2.6.1.16
   L-Glutamine + D-fructose-6-phosphate <-> L-Glutamate + D-Glucosamine phosphate  (cytosol_0)
   Genes: (fig|216592.3.peg.4266) or (fig|216592.3.peg.2647)

5. S 1 pyrroline 5 carboxylate NAD oxidoreductase (rxn00503_c0), EC 1.5.1.12
   2 H2O + NAD + 1-Pyrroline-5-carboxylate <-> NADH + L-Glutamate + H+  (cytosol_0)
   Genes: fig|216592.3.peg.1127

6. 4-Aminobutanoate:2-oxoglutarate aminotransferase (rxn01204_c0), EC 2.6.1.19
   2-Oxoglutarate + GABA <-> L-Glutamate + 4-Oxobutanoate  (cytosol_0)
   Genes: (fig|216592.3.peg.2988) or (fig|216592.3.peg.1482)

7. L-Glutamate:ammonia ligase (ADP-forming) (rxn00187_c0), EC 6.3.1.2
   ATP + NH3 + L-Glutamate -> ADP + Phosphate + L-Glutamine + H+  (cytosol_0)
   Genes: fig|216592.3.peg.4399

8. L-aspartate:L-glutamine amido-ligase (AMP-forming) (rxn00416_c0), EC 6.3.5.4
   H2O + ATP + L-Aspartate + L-Glutamine -> PPi + AMP + L-Glutamate + 2 H+ + L-Asparagine  (cytosol_0)
   Genes: fig|216592.3.peg.729

9. L-Glutamate:NADP+ oxidoreductase (deaminating) (rxn00184_c0), EC 1.4.1.3, 1.4.1.4
   H2O + NADP + L-Glutamate <-> NADPH + NH3 + 2-Oxoglutarate + H+  (cytosol_0)
   Genes: fig|216592.3.peg.2002

10. L-Glutamate:NADP+ oxidoreductase (transaminating) (rxn00085_c0), EC 1.4.1.13
   NADP + 2 L-Glutamate <-> NADPH + 2-Oxoglutarate + L-Glutamine + H+  (cytosol_0)
   Genes: ((fig|216592.3.peg.2942) or (fig|216592.3.peg.3641)) and (fig|216592.3.peg.3640)

11. L-Glutamine amidohydrolase (rxn00189_c0), EC 3.5.1.2, 3.5.1.38, 6.3.5.4
   H2O + L-Glutamine -> NH3 + L-Glutamate  (cytosol_0)
   Genes: (fig|216592.3.peg.1714) or (fig|216592.3.peg.549)

12. L glutamate 1 carboxy lyase 4 aminobutanoate forming (rxn00194_c0), EC 4.1.1.15
   L-Glutamate + H+ -> CO2 + GABA  (cytosol_0)
   Genes: (fig|216592.3.peg.3961) or (fig|216592.3.peg.1682)

13. L-Asparagine amidohydrolase (rxn00342_c0), EC 3.5.1.1, 3.5.1.38
   H2O + L-Asparagine -> NH3 + L-Aspartate  (cytosol_0)
   Genes: fig|216592.3.peg.3298

14. L-Aspartate:ammonia ligase (AMP-forming) (rxn00340_c0), EC 6.3.1.1, 6.3.5.4
   ATP + NH3 + L-Aspartate -> PPi + AMP + 2 H+ + L-Asparagine  (cytosol_0)
   Genes: fig|216592.3.peg.4282

15. L-Citrulline:L-aspartate ligase (AMP-forming) (rxn01434_c0), EC 6.3.4.5
   ATP + L-Aspartate + Citrulline <-> PPi + AMP + 2 H+ + L-Argininosuccinate  (cytosol_0)
   Genes: fig|216592.3.peg.3597

16. 2 Nomega L argininosuccinate arginine lyase fumarate forming (rxn00802_c0), EC 4.3.2.1
   L-Argininosuccinate <-> L-Arginine + Fumarate  (cytosol_0)
   Genes: fig|216592.3.peg.4498

17. L-Aspartate ammonia-lyase (rxn00347_c0), EC 3.5.1.38, 4.3.1.1
   L-Aspartate <-> NH3 + Fumarate  (cytosol_0)
   Genes: fig|216592.3.peg.4793

18. Succinate-semialdehyde:NADP+ oxidoreductase (rxn00509_c0), EC 1.2.1.16, 1.2.1.79
   H2O + NADP + 4-Oxobutanoate -> NADPH + Succinate + 2 H+  (cytosol_0)
   Genes: fig|216592.3.peg.1715

19. Succinate-semialdehyde:NAD+ oxidoreductase (rxn00508_c0), EC 1.2.1.16, 1.2.1.24
   H2O + NAD + 4-Oxobutanoate -> NADH + Succinate + 2 H+  (cytosol_0)
   Genes: fig|216592.3.peg.1715

20. Carbon dioxide ammonia ligase ADP forming carbamate phosphorylating (rxn00113_c0), EC 6.3.4.16, 6.3.4.16-
   H2O + 2 ATP + CO2 + NH3 <-> 2 ADP + Phosphate + 3 H+ + Carbamoylphosphate  (cytosol_0)
   Genes: fig|216592.3.peg.3112

Genes: fig|216592.3.peg.1715, fig|216592.3.peg.2908, fig|216592.3.peg.729, fig|216592.3.peg.4498, fig|216592.3.peg.2011, fig|216592.3.peg.4282, fig|216592.3.peg.4266, fig|216592.3.peg.2647, fig|216592.3.peg.1127, fig|216592.3.peg.2988, fig|216592.3.peg.1482, fig|216592.3.peg.4399, fig|216592.3.peg.3112, fig|216592.3.peg.1714, fig|216592.3.peg.549, fig|216592.3.peg.2002, fig|216592.3.peg.1052, fig|216592.3.peg.3961, fig|216592.3.peg.1682, fig|216592.3.peg.3597, fig|216592.3.peg.2942, fig|216592.3.peg.3641, fig|216592.3.peg.3640, fig|216592.3.peg.3298, fig|216592.3.peg.4793